One subsystem of AGORA2 Staphylococcus epidermidis NIHLM049, a genome-scale metabolic model of Staphylococcus epidermidis NIHLM049, version 2.01: 3 reactions and 1 gene.

1. salicylate,NADH:oxygen oxidoreductase, EC 1.14.13.1
   4-Hydroxymethylsalicylate + 2 proton + Nicotinamide adenine dinucleotide - reduced + O2 => 4-Hydroxymethylcatechol + Carbon dioxide + Water + Nicotinamide adenine dinucleotide  (cytosol)
   Genes: HMPREF9987_RS02485

2. salicylate,NADH:oxygen oxidoreductase, EC 1.14.13.1
   2 proton + m-Cresotic acid + Nicotinamide adenine dinucleotide - reduced + O2 => 4-Methylcatechol + Carbon dioxide + Water + Nicotinamide adenine dinucleotide  (cytosol)
   Genes: HMPREF9987_RS02485

3. salicylate,NADH:oxygen oxidoreductase, EC 1.14.13.1
   3-Methylsalicylate + 2 proton + Nicotinamide adenine dinucleotide - reduced + O2 => 3-Methylcatechol + Carbon dioxide + Water + Nicotinamide adenine dinucleotide  (cytosol)
   Genes: HMPREF9987_RS02485

Subsystem: Naphthalene degradation